A KEGG organism pathway
Organism: Glutamicibacter halophytocola (Prokaryotes > Bacteria > Actinomycetota > Glutamicibacter) (part 1 of 2)
Projected from a reference pathway through KEGG orthologs, so not all of it need apply to this organism.

Reaction sequence 1:
(1) Pyruvate <=> (S)-2-Acetolactate. (S)-2-Acetolactate + CO2 <=> 2 Pyruvate (R00226, EC 2.2.1.6). Catalysed by acetolactate synthase I/II/III large subunit: AOZ07_00850, AOZ07_01315, AOZ07_03465, AOZ07_07260; acetolactate synthase I/III small subunit: AOZ07_07265.
(2) (S)-2-Acetolactate <=> 3-Hydroxy-3-methyl-2-oxobutanoic acid (R05071, EC 1.1.1.86). Catalysed by ketol-acid reductoisomerase: AOZ07_07270.
(3) 3-Hydroxy-3-methyl-2-oxobutanoic acid <=> (R)-2,3-Dihydroxy-3-methylbutanoate. (R)-2,3-Dihydroxy-3-methylbutanoate + NADP+ <=> 3-Hydroxy-3-methyl-2-oxobutanoic acid + NADPH + H+ (R04440, EC 1.1.1.86). Catalysed by ketol-acid reductoisomerase: AOZ07_07270.
Alternative to steps 2-3: (S)-2-Acetolactate => (R)-2,3-Dihydroxy-3-methylbutanoate. (R)-2,3-Dihydroxy-3-methylbutanoate + NADP+ <=> (S)-2-Acetolactate + NADPH + H+ (R04439, EC 1.1.1.86). Catalysed by ketol-acid reductoisomerase: AOZ07_07270.
(4) (R)-2,3-Dihydroxy-3-methylbutanoate <=> 3-Methyl-2-oxobutanoic acid. (R)-2,3-Dihydroxy-3-methylbutanoate <=> 3-Methyl-2-oxobutanoic acid + H2O (R04441, EC 4.2.1.9). Catalysed by dihydroxy-acid dehydratase: AOZ07_06990, AOZ07_07255.
(5) 3-Methyl-2-oxobutanoic acid <=> L-Valine. L-Valine + 2-Oxoglutarate <=> 3-Methyl-2-oxobutanoic acid + L-Glutamate (R01214, EC 2.6.1.42). Catalysed by branched-chain amino acid aminotransferase: AOZ07_07390.
(6) New starting compound: 2-Oxobutanoate <=> (S)-2-Aceto-2-hydroxybutanoate. Pyruvate + 2-Oxobutanoate <=> (S)-2-Aceto-2-hydroxybutanoate + CO2 (R08648, EC 2.2.1.6). Catalysed by acetolactate synthase I/II/III large subunit: AOZ07_00850, AOZ07_01315, AOZ07_03465, AOZ07_07260; acetolactate synthase I/III small subunit: AOZ07_07265.
(7) (S)-2-Aceto-2-hydroxybutanoate <=> (R)-3-Hydroxy-3-methyl-2-oxopentanoate (R05069, EC 1.1.1.86). Catalysed by ketol-acid reductoisomerase: AOZ07_07270.
(8) (R)-3-Hydroxy-3-methyl-2-oxopentanoate <=> (R)-2,3-Dihydroxy-3-methylpentanoate. (R)-2,3-Dihydroxy-3-methylpentanoate + NADP+ <=> (R)-3-Hydroxy-3-methyl-2-oxopentanoate + NADPH + H+ (R05068, EC 1.1.1.86). Catalysed by ketol-acid reductoisomerase: AOZ07_07270.
(9) (R)-2,3-Dihydroxy-3-methylpentanoate <=> (S)-3-Methyl-2-oxopentanoic acid. (R)-2,3-Dihydroxy-3-methylpentanoate <=> (S)-3-Methyl-2-oxopentanoic acid + H2O (R05070, EC 4.2.1.9). Catalysed by dihydroxy-acid dehydratase: AOZ07_06990, AOZ07_07255.
(10) (S)-3-Methyl-2-oxopentanoic acid <=> L-Isoleucine. L-Isoleucine + 2-Oxoglutarate <=> (S)-3-Methyl-2-oxopentanoic acid + L-Glutamate (R02199, EC 2.6.1.42). Catalysed by branched-chain amino acid aminotransferase: AOZ07_07390.

Reaction sequence 2:
(1) 5-Phospho-alpha-D-ribose 1-diphosphate <=> 1-(5-Phospho-D-ribosyl)-ATP. 1-(5-Phospho-D-ribosyl)-ATP + Diphosphate <=> ATP + 5-Phospho-alpha-D-ribose 1-diphosphate (R01071, EC 2.4.2.17). Catalysed by ATP phosphoribosyltransferase: AOZ07_10150.
(2) 1-(5-Phospho-D-ribosyl)-ATP <=> Phosphoribosyl-AMP. 1-(5-Phospho-D-ribosyl)-ATP + H2O <=> Phosphoribosyl-AMP + Diphosphate (R04035, EC 3.6.1.31). Catalysed by phosphoribosyl-ATP pyrophosphohydrolase: hisE (AOZ07_10155).
(3) Phosphoribosyl-AMP <=> 5-(5-Phospho-D-ribosylaminoformimino)-1-(5-phosphoribosyl)-imidazole-4-carboxamide. Phosphoribosyl-AMP + H2O <=> 5-(5-Phospho-D-ribosylaminoformimino)-1-(5-phosphoribosyl)-imidazole-4-carboxamide (R04037, EC 3.5.4.19). Catalysed by phosphoribosyl-AMP cyclohydrolase: AOZ07_10125.
(4) 5-(5-Phospho-D-ribosylaminoformimino)-1-(5-phosphoribosyl)-imidazole-4-carboxamide <=> N-(5'-Phospho-D-1'-ribulosylformimino)-5-amino-1-(5''-phospho-D-ribosyl)-4-imidazolecarboxamide (R04640, EC 5.3.1.16). Catalysed by phosphoribosyl isomerase A: AOZ07_05905.
(5) N-(5'-Phospho-D-1'-ribulosylformimino)-5-amino-1-(5''-phospho-D-ribosyl)-4-imidazolecarboxamide <=> D-erythro-1-(Imidazol-4-yl)glycerol 3-phosphate. N-(5'-Phospho-D-1'-ribulosylformimino)-5-amino-1-(5''-phospho-D-ribosyl)-4-imidazolecarboxamide + L-Glutamine <=> D-erythro-1-(Imidazol-4-yl)glycerol 3-phosphate + 1-(5'-Phosphoribosyl)-5-amino-4-imidazolecarboxamide + L-Glutamate (R04558, EC 4.3.2.10). Catalysed by imidazole glycerol-phosphate synthase subunit HisF: AOZ07_10145; imidazole glycerol-phosphate synthase subunit HisH: AOZ07_05900.
(6) D-erythro-1-(Imidazol-4-yl)glycerol 3-phosphate <=> 3-(Imidazol-4-yl)-2-oxopropyl phosphate. D-erythro-1-(Imidazol-4-yl)glycerol 3-phosphate <=> 3-(Imidazol-4-yl)-2-oxopropyl phosphate + H2O (R03457, EC 4.2.1.19). Catalysed by imidazoleglycerol-phosphate dehydratase: AOZ07_05895.
(7) 3-(Imidazol-4-yl)-2-oxopropyl phosphate <=> L-Histidinol phosphate. L-Histidinol phosphate + 2-Oxoglutarate <=> 3-(Imidazol-4-yl)-2-oxopropyl phosphate + L-Glutamate (R03243, EC 2.6.1.9). Catalysed by histidinol-phosphate aminotransferase: AOZ07_05890, AOZ07_09365, AOZ07_14900.
(8) L-Histidinol phosphate <=> L-Histidinol. L-Histidinol phosphate + H2O <=> L-Histidinol + Orthophosphate (R03013, EC 3.1.3.15). Catalysed by histidinol-phosphatase: AOZ07_06430.
(9) L-Histidinol <=> L-Histidinal. L-Histidinol + NAD+ <=> L-Histidinal + NADH + H+ (R03012, EC 1.1.1.23). Catalysed by histidinol dehydrogenase: AOZ07_10600.
(10) L-Histidinal <=> L-Histidine. L-Histidinal + H2O + NAD+ <=> L-Histidine + NADH + H+ (R01163, EC 1.1.1.23). Catalysed by histidinol dehydrogenase: AOZ07_10600.

Reaction sequence 3:
(1) D-Glyceraldehyde 3-phosphate + Pyruvate <=> 1-Deoxy-D-xylulose 5-phosphate. Pyruvate + D-Glyceraldehyde 3-phosphate <=> 1-Deoxy-D-xylulose 5-phosphate + CO2 (R05636, EC 2.2.1.7). Catalysed by 1-deoxy-D-xylulose-5-phosphate synthase: AOZ07_10355.
(2) 1-Deoxy-D-xylulose 5-phosphate <=> 2-C-Methyl-D-erythritol 4-phosphate. 2-C-Methyl-D-erythritol 4-phosphate + NADP+ <=> 1-Deoxy-D-xylulose 5-phosphate + NADPH + H+ (R05688, EC 1.1.1.267). Catalysed by 1-deoxy-D-xylulose-5-phosphate reductoisomerase: AOZ07_05280.
(3) 2-C-Methyl-D-erythritol 4-phosphate <=> 4-(Cytidine 5'-diphospho)-2-C-methyl-D-erythritol. 2-C-Methyl-D-erythritol 4-phosphate + CTP <=> 4-(Cytidine 5'-diphospho)-2-C-methyl-D-erythritol + Diphosphate (R05633, EC 2.7.7.60). Catalysed by 2-C-methyl-D-erythritol 4-phosphate cytidylyltransferase / 2-C-methyl-D-erythritol 2,4-cyclodiphosphate synthase: AOZ07_02755.
(4) 4-(Cytidine 5'-diphospho)-2-C-methyl-D-erythritol <=> 2-Phospho-4-(cytidine 5'-diphospho)-2-C-methyl-D-erythritol. 4-(Cytidine 5'-diphospho)-2-C-methyl-D-erythritol + ATP <=> 2-Phospho-4-(cytidine 5'-diphospho)-2-C-methyl-D-erythritol + ADP (R05634, EC 2.7.1.148). Catalysed by 4-diphosphocytidyl-2-C-methyl-D-erythritol kinase: AOZ07_04370.
(5) 2-Phospho-4-(cytidine 5'-diphospho)-2-C-methyl-D-erythritol <=> 2-C-Methyl-D-erythritol 2,4-cyclodiphosphate. 2-Phospho-4-(cytidine 5'-diphospho)-2-C-methyl-D-erythritol <=> 2-C-Methyl-D-erythritol 2,4-cyclodiphosphate + CMP (R05637, EC 4.6.1.12). Catalysed by 2-C-methyl-D-erythritol 4-phosphate cytidylyltransferase / 2-C-methyl-D-erythritol 2,4-cyclodiphosphate synthase: AOZ07_02755.
(6) 2-C-Methyl-D-erythritol 2,4-cyclodiphosphate <=> 1-Hydroxy-2-methyl-2-butenyl 4-diphosphate. 2-C-Methyl-D-erythritol 2,4-cyclodiphosphate + 2 Reduced ferredoxin <=> 1-Hydroxy-2-methyl-2-butenyl 4-diphosphate + H2O + 2 Oxidized ferredoxin (R08689, EC 1.17.7.1). Catalysed by (E)-4-hydroxy-3-methylbut-2-enyl-diphosphate synthase: AOZ07_05305. Alternatively: 1-Hydroxy-2-methyl-2-butenyl 4-diphosphate + H2O + Oxidized flavodoxin <=> 2-C-Methyl-D-erythritol 2,4-cyclodiphosphate + Reduced flavodoxin (R10859, EC 1.17.7.3). Catalysed by (E)-4-hydroxy-3-methylbut-2-enyl-diphosphate synthase: AOZ07_05305.
(7) 1-Hydroxy-2-methyl-2-butenyl 4-diphosphate <=> Isopentenyl diphosphate. 1-Hydroxy-2-methyl-2-butenyl 4-diphosphate + 2 Reduced ferredoxin + 2 H+ <=> Isopentenyl diphosphate + 2 Oxidized ferredoxin + H2O (R05884, EC 1.17.7.4). Catalysed by 4-hydroxy-3-methylbut-2-en-1-yl diphosphate reductase: AOZ07_11575.
(8) Isopentenyl diphosphate <=> Dimethylallyl diphosphate (R01123, EC 5.3.3.2). Catalysed by isopentenyl-diphosphate Delta-isomerase: AOZ07_07245.

Reaction sequence 4:
(1) Phosphoenolpyruvate + D-Erythrose 4-phosphate <=> 2-Dehydro-3-deoxy-D-arabino-heptonate 7-phosphate. Phosphoenolpyruvate + D-Erythrose 4-phosphate + H2O <=> 2-Dehydro-3-deoxy-D-arabino-heptonate 7-phosphate + Orthophosphate (R01826, EC 2.5.1.54). Catalysed by 3-deoxy-7-phosphoheptulonate synthase: AOZ07_06330.
(2) 2-Dehydro-3-deoxy-D-arabino-heptonate 7-phosphate <=> 3-Dehydroquinate. 2-Dehydro-3-deoxy-D-arabino-heptonate 7-phosphate <=> 3-Dehydroquinate + Orthophosphate (R03083, EC 4.2.3.4). Catalysed by 3-dehydroquinate synthase: AOZ07_08850.
(3) 3-Dehydroquinate <=> 3-Dehydroshikimate. 3-Dehydroquinate <=> 3-Dehydroshikimate + H2O (R03084, EC 4.2.1.10). Catalysed by 3-dehydroquinate dehydratase II: AOZ07_12915.
(4) 3-Dehydroshikimate <=> Shikimate. Shikimate + NADP+ <=> 3-Dehydroshikimate + NADPH + H+ (R02413, EC 1.1.1.25). Catalysed by shikimate dehydrogenase: AOZ07_13410.
(5) Shikimate <=> Shikimate 3-phosphate. ATP + Shikimate <=> ADP + Shikimate 3-phosphate (R02412, EC 2.7.1.71). Catalysed by shikimate kinase: AOZ07_08855.
(6) Shikimate 3-phosphate <=> 5-O-(1-Carboxyvinyl)-3-phosphoshikimate. Phosphoenolpyruvate + Shikimate 3-phosphate <=> Orthophosphate + 5-O-(1-Carboxyvinyl)-3-phosphoshikimate (R03460, EC 2.5.1.19). Catalysed by 3-phosphoshikimate 1-carboxyvinyltransferase: AOZ07_06440.
(7) 5-O-(1-Carboxyvinyl)-3-phosphoshikimate <=> Chorismate. 5-O-(1-Carboxyvinyl)-3-phosphoshikimate <=> Chorismate + Orthophosphate (R01714, EC 4.2.3.5). Catalysed by chorismate synthase: AOZ07_08860.

Reaction sequence 5:
(1) L-Aspartate <=> 4-Phospho-L-aspartate. ATP + L-Aspartate <=> ADP + 4-Phospho-L-aspartate (R00480, EC 2.7.2.4). Catalysed by aspartate kinase: AOZ07_01955.
(2) 4-Phospho-L-aspartate <=> L-Aspartate 4-semialdehyde. L-Aspartate 4-semialdehyde + Orthophosphate + NADP+ <=> 4-Phospho-L-aspartate + NADPH + H+ (R02291, EC 1.2.1.11). Catalysed by aspartate-semialdehyde dehydrogenase: AOZ07_12290.
(3) L-Aspartate 4-semialdehyde <=> L-Homoserine. L-Homoserine + NAD+ <=> L-Aspartate 4-semialdehyde + NADH + H+ (R01773, EC 1.1.1.3). Catalysed by homoserine dehydrogenase: AOZ07_06560. Alternatively: L-Homoserine + NADP+ <=> L-Aspartate 4-semialdehyde + NADPH + H+ (R01775, EC 1.1.1.3). Catalysed by homoserine dehydrogenase: AOZ07_06560.
(4) L-Homoserine <=> O-Phospho-L-homoserine. ATP + L-Homoserine <=> ADP + O-Phospho-L-homoserine (R01771, EC 2.7.1.39). Catalysed by homoserine kinase: AOZ07_06570.
(5) O-Phospho-L-homoserine <=> L-Threonine. O-Phospho-L-homoserine + H2O <=> L-Threonine + Orthophosphate (R01466, EC 4.2.3.1). Catalysed by threonine synthase: AOZ07_06565.

Reaction sequence 6:
(1) L-Valine <=> 3-Methyl-2-oxobutanoic acid. Reaction R01214 (AOZ07_07390), as in step 5 of reaction sequence 1.
(2) 3-Methyl-2-oxobutanoic acid <=> 2-Dehydropantoate. 5,10-Methylenetetrahydrofolate + 3-Methyl-2-oxobutanoic acid + H2O <=> Tetrahydrofolate + 2-Dehydropantoate (R01226, EC 2.1.2.11). Catalysed by 3-methyl-2-oxobutanoate hydroxymethyltransferase: AOZ07_10580.
(3) 2-Dehydropantoate <=> (R)-Pantoate. (R)-Pantoate + NADP+ <=> 2-Dehydropantoate + NADPH + H+ (R02472, EC 1.1.1.169). Catalysed by 2-dehydropantoate 2-reductase: AOZ07_02360, AOZ07_16410.
(4) New starting compound: L-Aspartate <=> beta-Alanine. L-Aspartate <=> beta-Alanine + CO2 (R00489, EC 4.1.1.11). Catalysed by aspartate 1-decarboxylase: AOZ07_14090.
(5) (R)-Pantoate + beta-Alanine <=> Pantothenate. ATP + (R)-Pantoate + beta-Alanine <=> AMP + Diphosphate + Pantothenate (R02473, EC 6.3.2.1). Catalysed by pantoate--beta-alanine ligase: AOZ07_00475.

Reaction sequence 7:
(1) 3-Methyl-2-oxobutanoic acid + Acetyl-CoA <=> alpha-Isopropylmalate. alpha-Isopropylmalate + CoA <=> Acetyl-CoA + 3-Methyl-2-oxobutanoic acid + H2O (R01213, EC 2.3.3.13). Catalysed by 2-isopropylmalate synthase: AOZ07_08625.
(2) alpha-Isopropylmalate <=> (2R,3S)-3-Isopropylmalate. alpha-Isopropylmalate <=> 2-Isopropylmaleate + H2O (R03968, EC 4.2.1.33). Catalysed by 3-isopropylmalate/(R)-2-methylmalate dehydratase large subunit: AOZ07_07440; 3-isopropylmalate/(R)-2-methylmalate dehydratase small subunit: AOZ07_07445. Then: (2R,3S)-3-Isopropylmalate <=> 2-Isopropylmaleate + H2O (R04001, EC 4.2.1.33). Catalysed by 3-isopropylmalate/(R)-2-methylmalate dehydratase large subunit: AOZ07_07440; 3-isopropylmalate/(R)-2-methylmalate dehydratase small subunit: AOZ07_07445.
(3) (2R,3S)-3-Isopropylmalate => 4-Methyl-2-oxopentanoate. (2R,3S)-3-Isopropylmalate + NAD+ <=> (2S)-2-Isopropyl-3-oxosuccinate + NADH + H+ (R04426, EC 1.1.1.85). Catalysed by 3-isopropylmalate dehydrogenase: AOZ07_07385, AOZ07_15320. Then: 4-Methyl-2-oxopentanoate + CO2 <=> (2S)-2-Isopropyl-3-oxosuccinate (R01652). Non-enzymatic.

Reaction sequence 8:
(1) Dimethylallyl diphosphate + Isopentenyl diphosphate <=> Geranyl diphosphate. Dimethylallyl diphosphate + Isopentenyl diphosphate <=> Diphosphate + Geranyl diphosphate (R01658, EC 2.5.1.1). Catalysed by geranylgeranyl diphosphate synthase, type I: AOZ07_10715; geranylgeranyl diphosphate synthase, type II: AOZ07_05690, AOZ07_07215.
(2) Geranyl diphosphate + Isopentenyl diphosphate <=> trans,trans-Farnesyl diphosphate. Geranyl diphosphate + Isopentenyl diphosphate <=> Diphosphate + trans,trans-Farnesyl diphosphate (R02003, EC 2.5.1.10). Catalysed by geranylgeranyl diphosphate synthase, type I: AOZ07_10715; geranylgeranyl diphosphate synthase, type II: AOZ07_05690, AOZ07_07215.
(3) trans,trans-Farnesyl diphosphate + Isopentenyl diphosphate <=> Geranylgeranyl diphosphate. trans,trans-Farnesyl diphosphate + Isopentenyl diphosphate <=> Diphosphate + Geranylgeranyl diphosphate (R02061, EC 2.5.1.29). Catalysed by geranylgeranyl diphosphate synthase, type I: AOZ07_10715; geranylgeranyl diphosphate synthase, type II: AOZ07_05690, AOZ07_07215.

Reaction sequence 9:
(1) L-Serine <=> O-Acetyl-L-serine. L-Serine + Acetyl-CoA <=> O-Acetyl-L-serine + CoA (R00586, EC 2.3.1.30). Catalysed by serine O-acetyltransferase: AOZ07_08080.
(2) O-Acetyl-L-serine + Hydrogen sulfide <=> L-Cysteine. O-Acetyl-L-serine + Hydrogen sulfide <=> L-Cysteine + Acetate (R00897, EC 2.5.1.47). Catalysed by cysteine synthase: AOZ07_08085.

Reaction sequence 10 (genes listed for only part of it):
(1) L-Glutamate <=> L-Glutamyl-tRNA(Glu). tRNA(Glu) + L-Glutamate + ATP <=> L-Glutamyl-tRNA(Glu) + Diphosphate + AMP (R05578, EC 6.1.1.17). Catalysed by glutamyl-tRNA synthetase: AOZ07_01985, AOZ07_07405.
(2) L-Glutamyl-tRNA(Glu) <=> (S)-4-Amino-5-oxopentanoate. L-Glutamyl-tRNA(Glu) + NADPH + H+ <=> (S)-4-Amino-5-oxopentanoate + tRNA(Glu) + NADP+ (R04109, EC 1.2.1.70). Catalysed by glutamyl-tRNA reductase: AOZ07_11030.
(3) (S)-4-Amino-5-oxopentanoate <=> 5-Aminolevulinate. 5-Aminolevulinate <=> (S)-4-Amino-5-oxopentanoate (R02272, EC 5.4.3.8). Catalysed by glutamate-1-semialdehyde 2,1-aminomutase: AOZ07_10990.
(4) 5-Aminolevulinate <=> Porphobilinogen. 2 5-Aminolevulinate <=> Porphobilinogen + 2 H2O (R00036, EC 4.2.1.24). Catalysed by porphobilinogen synthase: AOZ07_10995.
(5) Porphobilinogen <=> Hydroxymethylbilane. 4 Porphobilinogen + H2O <=> Hydroxymethylbilane + 4 Ammonia (R00084, EC 2.5.1.61). Catalysed by hydroxymethylbilane synthase: AOZ07_11005.
(6) Hydroxymethylbilane <=> Uroporphyrinogen III. Hydroxymethylbilane <=> Uroporphyrinogen III + H2O (R03165, EC 4.2.1.75). Catalysed by uroporphyrinogen-III synthase: AOZ07_11000, AOZ07_14045.
(7) Uroporphyrinogen III <=> Coproporphyrinogen III. Uroporphyrinogen III <=> Coproporphyrinogen III + 4 CO2 (R03197, EC 4.1.1.37). Catalysed by uroporphyrinogen decarboxylase: AOZ07_11025.
(8) Coproporphyrinogen III <=> Protoporphyrinogen IX. Reaction R03220 or R06895. No gene is listed for this step.
(9) Protoporphyrinogen IX <=> Protoporphyrin. Protoporphyrinogen IX + 3 Oxygen <=> Protoporphyrin + 3 Hydrogen peroxide (R03222, EC 1.3.3.4). Catalysed by protoporphyrinogen/coproporphyrinogen III oxidase: AOZ07_01675, AOZ07_11020.
(10) Protoporphyrin <=> Heme. Protoporphyrin + Fe2+ <=> Heme + 2 H+ (R00310, EC 4.98.1.1). Catalysed by protoporphyrin/coproporphyrin ferrochelatase: AOZ07_01920, AOZ07_11010.

Reaction sequence 11 (genes listed for only part of it):
(1) GTP <=> 2,5-Diamino-6-(5-phospho-D-ribosylamino)pyrimidin-4(3H)-one. GTP + 4 H2O <=> Formate + 2,5-Diamino-6-(5-phospho-D-ribosylamino)pyrimidin-4(3H)-one + 2 Orthophosphate (R00425, EC 3.5.4.25). Catalysed by 3,4-dihydroxy 2-butanone 4-phosphate synthase / GTP cyclohydrolase II: AOZ07_10165.
(2) 2,5-Diamino-6-(5-phospho-D-ribosylamino)pyrimidin-4(3H)-one <=> 5-Amino-6-(5'-phosphoribosylamino)uracil. 2,5-Diamino-6-(5-phospho-D-ribosylamino)pyrimidin-4(3H)-one + H2O <=> 5-Amino-6-(5'-phosphoribosylamino)uracil + Ammonia (R03459, EC 3.5.4.26). Catalysed by diaminohydroxyphosphoribosylaminopyrimidine deaminase / 5-amino-6-(5-phosphoribosylamino)uracil reductase: AOZ07_10175.
(3) 5-Amino-6-(5'-phosphoribosylamino)uracil <=> 5-Amino-6-(5'-phospho-D-ribitylamino)uracil. 5-Amino-6-(5'-phospho-D-ribitylamino)uracil + NADP+ <=> 5-Amino-6-(5'-phosphoribosylamino)uracil + NADPH + H+ (R03458, EC 1.1.1.193). Catalysed by diaminohydroxyphosphoribosylaminopyrimidine deaminase / 5-amino-6-(5-phosphoribosylamino)uracil reductase: AOZ07_10175.
(4) 5-Amino-6-(5'-phospho-D-ribitylamino)uracil <=> 5-Amino-6-(1-D-ribitylamino)uracil. Reaction R07280. No gene is listed for this step.
(5) New starting compound: D-Ribulose 5-phosphate <=> L-3,4-Dihydroxybutan-2-one 4-phosphate. D-Ribulose 5-phosphate <=> L-3,4-Dihydroxybutan-2-one 4-phosphate + Formate (R07281, EC 4.1.99.12). Catalysed by 3,4-dihydroxy 2-butanone 4-phosphate synthase / GTP cyclohydrolase II: AOZ07_10165.
(6) 5-Amino-6-(1-D-ribitylamino)uracil + L-3,4-Dihydroxybutan-2-one 4-phosphate <=> 6,7-Dimethyl-8-(D-ribityl)lumazine. 5-Amino-6-(1-D-ribitylamino)uracil + L-3,4-Dihydroxybutan-2-one 4-phosphate <=> 6,7-Dimethyl-8-(D-ribityl)lumazine + 2 H2O + Orthophosphate (R04457, EC 2.5.1.78). Catalysed by 6,7-dimethyl-8-ribityllumazine synthase: AOZ07_05020, AOZ07_10160.
(7) 6,7-Dimethyl-8-(D-ribityl)lumazine <=> Riboflavin. 2 6,7-Dimethyl-8-(D-ribityl)lumazine <=> Riboflavin + 5-Amino-6-(1-D-ribitylamino)uracil (R00066, EC 2.5.1.9). Catalysed by riboflavin synthase: AOZ07_10170.
(8) Riboflavin <=> FMN. ATP + Riboflavin <=> ADP + FMN (R00549, EC 2.7.1.26). Catalysed by riboflavin kinase / FMN adenylyltransferase: AOZ07_05425.
(9) FMN <=> FAD. ATP + FMN <=> Diphosphate + FAD (R00161, EC 2.7.7.2). Catalysed by riboflavin kinase / FMN adenylyltransferase: AOZ07_05425.

Reaction sequence 12 (genes listed for only part of it):
(1) Chorismate <=> Isochorismate (R01717, EC 5.4.4.2). Catalysed by menaquinone-specific isochorismate synthase: AOZ07_12535.
(2) Isochorismate <=> 2-Succinyl-5-enolpyruvyl-6-hydroxy-3-cyclohexene-1-carboxylate. Isochorismate + 2-Oxoglutarate <=> 2-Succinyl-5-enolpyruvyl-6-hydroxy-3-cyclohexene-1-carboxylate + CO2 (R08165, EC 2.2.1.9). Catalysed by 2-succinyl-5-enolpyruvyl-6-hydroxy-3-cyclohexene-1-carboxylate synthase: AOZ07_12555.
(3) 2-Succinyl-5-enolpyruvyl-6-hydroxy-3-cyclohexene-1-carboxylate <=> (1R,6R)-6-Hydroxy-2-succinylcyclohexa-2,4-diene-1-carboxylate. Reaction R08166. No gene is listed for this step.
(4) (1R,6R)-6-Hydroxy-2-succinylcyclohexa-2,4-diene-1-carboxylate <=> 2-Succinylbenzoate. 2-Succinylbenzoate + H2O <=> (1R,6R)-6-Hydroxy-2-succinylcyclohexa-2,4-diene-1-carboxylate (R04031, EC 4.2.1.113). Catalysed by o-succinylbenzoate synthase: AOZ07_12565.
(5) 2-Succinylbenzoate <=> 2-Succinylbenzoyl-CoA. ATP + 2-Succinylbenzoate + CoA <=> AMP + Diphosphate + 2-Succinylbenzoyl-CoA (R04030, EC 6.2.1.26). Catalysed by o-succinylbenzoate---CoA ligase: AOZ07_12715.
(6) 2-Succinylbenzoyl-CoA <=> 1,4-Dihydroxy-2-naphthoyl-CoA. 2-Succinylbenzoyl-CoA <=> 1,4-Dihydroxy-2-naphthoyl-CoA + H2O (R07263, EC 4.1.3.36). Catalysed by naphthoate synthase: AOZ07_12710.
(7) 1,4-Dihydroxy-2-naphthoyl-CoA <=> 1,4-Dihydroxy-2-naphthoate. 1,4-Dihydroxy-2-naphthoyl-CoA + H2O <=> 1,4-Dihydroxy-2-naphthoate + CoA (R07262, EC 3.1.2.28). Catalysed by 1,4-dihydroxy-2-naphthoyl-CoA hydrolase: AOZ07_17750.
(8) 1,4-Dihydroxy-2-naphthoate + all-trans-Polyprenyl diphosphate <=> Demethylmenaquinol. all-trans-Polyprenyl diphosphate + 1,4-Dihydroxy-2-naphthoate <=> Demethylmenaquinol + Diphosphate + CO2 (R10757, EC 2.5.1.74). Catalysed by 1,4-dihydroxy-2-naphthoate polyprenyltransferase: AOZ07_12720.
(9) Demethylmenaquinol <=> Menaquinol. Demethylmenaquinol + S-Adenosyl-L-methionine <=> Menaquinol + S-Adenosyl-L-homocysteine (R09736, EC 2.1.1.163). Catalysed by demethylmenaquinone methyltransferase / 2-methoxy-6-polyprenyl-1,4-benzoquinol methylase: AOZ07_00690.

Reaction sequence 13 (genes listed for only part of it):
(1) D-Ribulose 1,5-bisphosphate <=> 2-Phosphoglycolate + 3-Phospho-D-glycerate. Reaction R03140. No gene is listed for this step.
(2) 2-Phosphoglycolate <=> Glycolate. 2-Phosphoglycolate + H2O <=> Glycolate + Orthophosphate (R01334, EC 3.1.3.18). Catalysed by phosphoglycolate phosphatase: AOZ07_09910.
(3) Glycolate + Oxygen <=> Glyoxylate + Hydrogen peroxide (R00475, EC 1.1.3.15). Catalysed by glycolate dehydrogenase FAD-linked subunit: AOZ07_02785, AOZ07_13400.
(4) Hydrogen peroxide <=> Oxygen. 2 Hydrogen peroxide <=> Oxygen + 2 H2O (R00009, EC 1.11.1.6). Catalysed by catalase: AOZ07_07670.
(5) From the product of step 3: Glyoxylate + L-Glutamate <=> 2-Oxoglutarate + Glycine. Glycine + 2-Oxoglutarate <=> Glyoxylate + L-Glutamate (R00372, EC 2.6.1.44, 2.6.1.-). Catalysed by alanine-glyoxylate transaminase / serine-glyoxylate transaminase / serine-pyruvate transaminase: AOZ07_05455; 2-aminoadipate transaminase: AOZ07_14605.
Alternative to step 5: Glyoxylate => Glycine. L-Alanine + Glyoxylate <=> Pyruvate + Glycine (R00369, EC 2.6.1.44, 2.6.1.-). Catalysed by alanine-glyoxylate transaminase / serine-glyoxylate transaminase / serine-pyruvate transaminase: AOZ07_05455; 2-aminoadipate transaminase: AOZ07_14605.
(6) Glycine <=> L-Serine. 5,10-Methylenetetrahydrofolate + Glycine + H2O <=> Tetrahydrofolate + L-Serine (R00945, EC 2.1.2.1). Catalysed by glycine hydroxymethyltransferase: AOZ07_13505, AOZ07_16515.
(7) L-Serine + Glyoxylate <=> Hydroxypyruvate + Glycine (R00588, EC 2.6.1.45). Catalysed by alanine-glyoxylate transaminase / serine-glyoxylate transaminase / serine-pyruvate transaminase: AOZ07_05455.
(8) Hydroxypyruvate <=> D-Glycerate. D-Glycerate + NAD+ <=> Hydroxypyruvate + NADH + H+ (R01388, EC 1.1.1.26). Catalysed by glyoxylate reductase: AOZ07_16525.
(9) D-Glycerate <=> 3-Phospho-D-glycerate. Reaction R01514. No gene is listed for this step.
(10) From the product of step 7: Glycine <=> Ammonia. Glycine + Tetrahydrofolate + NAD+ <=> 5,10-Methylenetetrahydrofolate + Ammonia + CO2 + NADH + H+ (R01221, EC 1.4.1.27). Catalysed by glycine cleavage system P protein (glycine dehydrogenase): AOZ07_13520; dihydrolipoyl dehydrogenase: AOZ07_10515; glycine cleavage system T protein (aminomethyltransferase): AOZ07_13515; glycine cleavage system H protein: AOZ07_13510.

Reaction sequence 14 (genes listed for only part of it):
(1) L-Aspartate <=> 4-Phospho-L-aspartate. Reaction R00480 (AOZ07_01955), as in step 1 of reaction sequence 5.
(2) 4-Phospho-L-aspartate <=> L-Aspartate 4-semialdehyde. Reaction R02291 (AOZ07_12290), as in step 2 of reaction sequence 5.
(3) L-Aspartate 4-semialdehyde <=> (2S,4S)-4-Hydroxy-2,3,4,5-tetrahydrodipicolinate. L-Aspartate 4-semialdehyde + Pyruvate <=> (2S,4S)-4-Hydroxy-2,3,4,5-tetrahydrodipicolinate + H2O (R10147, EC 4.3.3.7). Catalysed by 4-hydroxy-tetrahydrodipicolinate synthase: AOZ07_01690, AOZ07_05725, AOZ07_08295.
(4) (2S,4S)-4-Hydroxy-2,3,4,5-tetrahydrodipicolinate <=> 2,3,4,5-Tetrahydrodipicolinate. 2,3,4,5-Tetrahydrodipicolinate + NAD+ + H2O <=> (2S,4S)-4-Hydroxy-2,3,4,5-tetrahydrodipicolinate + NADH + H+ (R04198, EC 1.17.1.8). Catalysed by 4-hydroxy-tetrahydrodipicolinate reductase: AOZ07_05625. Alternatively: 2,3,4,5-Tetrahydrodipicolinate + NADP+ + H2O <=> (2S,4S)-4-Hydroxy-2,3,4,5-tetrahydrodipicolinate + NADPH + H+ (R04199, EC 1.17.1.8). Catalysed by 4-hydroxy-tetrahydrodipicolinate reductase: AOZ07_05625.
(5) 2,3,4,5-Tetrahydrodipicolinate <=> LL-2,6-Diaminoheptanedioate. Reaction R07613. No gene is listed for this step.
(6) LL-2,6-Diaminoheptanedioate <=> meso-2,6-Diaminoheptanedioate (R02735, EC 5.1.1.7). Catalysed by diaminopimelate epimerase: AOZ07_05855.
(7) meso-2,6-Diaminoheptanedioate <=> L-Lysine. meso-2,6-Diaminoheptanedioate <=> L-Lysine + CO2 (R00451, EC 4.1.1.20). Catalysed by diaminopimelate decarboxylase: AOZ07_06555, AOZ07_16110.

Reaction sequence 15:
(1) Chorismate <=> Anthranilate. Chorismate + Ammonia <=> Anthranilate + Pyruvate + H2O (R00985, EC 4.1.3.27). Catalysed by anthranilate synthase component I: AOZ07_10120. Alternatively: Chorismate + L-Glutamine <=> Anthranilate + Pyruvate + L-Glutamate (R00986, EC 4.1.3.27). Catalysed by anthranilate synthase component I: AOZ07_10120.
(2) Anthranilate <=> N-(5-Phospho-D-ribosyl)anthranilate. N-(5-Phospho-D-ribosyl)anthranilate + Diphosphate <=> Anthranilate + 5-Phospho-alpha-D-ribose 1-diphosphate (R01073, EC 2.4.2.18). Catalysed by anthranilate phosphoribosyltransferase: AOZ07_08545.
(3) N-(5-Phospho-D-ribosyl)anthranilate <=> 1-(2-Carboxyphenylamino)-1-deoxy-D-ribulose 5-phosphate (R03509, EC 5.3.1.24). Catalysed by phosphoribosylanthranilate isomerase: AOZ07_13805; phosphoribosyl isomerase A: AOZ07_05905.
(4) 1-(2-Carboxyphenylamino)-1-deoxy-D-ribulose 5-phosphate <=> Indoleglycerol phosphate. 1-(2-Carboxyphenylamino)-1-deoxy-D-ribulose 5-phosphate <=> Indoleglycerol phosphate + CO2 + H2O (R03508, EC 4.1.1.48). Catalysed by indole-3-glycerol phosphate synthase: AOZ07_10105.
(5) Indoleglycerol phosphate <=> L-Tryptophan. L-Serine + Indoleglycerol phosphate <=> L-Tryptophan + D-Glyceraldehyde 3-phosphate + H2O (R02722, EC 4.2.1.20). Catalysed by tryptophan synthase alpha chain: AOZ07_10095; tryptophan synthase beta chain: AOZ07_10100.

Reaction sequence 16 (genes listed for only part of it):
(1) Acetyl-CoA + Oxaloacetate <=> Citrate. Citrate + CoA <=> Acetyl-CoA + H2O + Oxaloacetate (R00351, EC 2.3.3.1, 2.3.3.5). Catalysed by citrate synthase: AOZ07_11150; 2-methylcitrate synthase: AOZ07_06150.
(2) Citrate <=> cis-Aconitate. Citrate <=> cis-Aconitate + H2O (R01325, EC 4.2.1.3). Catalysed by aconitate hydratase: acnA (AOZ07_10375).
(3) cis-Aconitate <=> Isocitrate. Isocitrate <=> cis-Aconitate + H2O (R01900, EC 4.2.1.3). Catalysed by aconitate hydratase: acnA.
(4) Isocitrate <=> Glyoxylate. Isocitrate <=> Succinate + Glyoxylate (R00479, EC 4.1.3.1). Catalysed by isocitrate/methylisocitrate lyase: AOZ07_02050.
(5) Acetyl-CoA + Glyoxylate <=> (S)-Malate. (S)-Malate + CoA <=> Acetyl-CoA + H2O + Glyoxylate (R00472, EC 2.3.3.9). Catalysed by malate synthase: AOZ07_02045, AOZ07_17190.
(6) (S)-Malate <=> Oxaloacetate. Reaction R00342. No gene is listed for this step.

Reaction sequence 17 (genes listed for only part of it):
(1) Ammonia <=> L-Glutamine. ATP + L-Glutamate + Ammonia <=> ADP + Orthophosphate + L-Glutamine (R00253, EC 6.3.1.2). Catalysed by glutamine synthetase: AOZ07_10555, AOZ07_10575, AOZ07_15955.
(2) L-Glutamine <=> Carbamoyl phosphate. 2 ATP + L-Glutamine + HCO3- + H2O <=> 2 ADP + Orthophosphate + L-Glutamate + Carbamoyl phosphate (R00575, EC 6.3.5.5). Catalysed by carbamoyl-phosphate synthase large subunit: carB (AOZ07_08800); carbamoyl-phosphate synthase small subunit: AOZ07_08805.
(3) Carbamoyl phosphate <=> L-Citrulline. Carbamoyl phosphate + L-Ornithine <=> Orthophosphate + L-Citrulline (R01398, EC 2.1.3.3). Catalysed by ornithine carbamoyltransferase: AOZ07_06035.
(4) L-Citrulline <=> N-(L-Arginino)succinate. ATP + L-Citrulline + L-Aspartate <=> AMP + Diphosphate + N-(L-Arginino)succinate (R01954, EC 6.3.4.5). Catalysed by argininosuccinate synthase: AOZ07_10330.
(5) N-(L-Arginino)succinate <=> L-Arginine. N-(L-Arginino)succinate <=> Fumarate + L-Arginine (R01086, EC 4.3.2.1). Catalysed by argininosuccinate lyase: AOZ07_06055.
(6) L-Arginine <=> CO2 + Ammonia. Reaction R13308. No gene is listed for this step.

Reaction sequence 18 (genes listed for only part of it):
(1) D-Glucose 1-phosphate <=> ADP-glucose. ATP + D-Glucose 1-phosphate <=> Diphosphate + ADP-glucose (R00948, EC 2.7.7.27). Catalysed by glucose-1-phosphate adenylyltransferase: AOZ07_09835.
(2) ADP-glucose <=> Amylose. ADP-glucose + Amylose <=> ADP + Amylose (R02421, EC 2.4.1.21). Catalysed by starch synthase: AOZ07_09840.
(3) Amylose <=> Starch (R02110, EC 2.4.1.18). Catalysed by 1,4-alpha-glucan branching enzyme: AOZ07_09830.
(4) Starch <=> Maltodextrin. Starch + n H2O <=> (n+1) Maltodextrin (R11261, EC 3.2.1.68). Catalysed by isoamylase: AOZ07_09845.
(5) Maltodextrin <=> 1-alpha-D-[(1->4)-alpha-D-Glucosyl](n-1)-alpha-D-glucopyranoside. Reaction R01824. No gene is listed for this step.
(6) 1-alpha-D-[(1->4)-alpha-D-Glucosyl](n-1)-alpha-D-glucopyranoside <=> alpha,alpha-Trehalose. Reaction R11256. No gene is listed for this step.

Reaction sequence 19:
(1) Chorismate <=> Prephenate (R01715, EC 5.4.99.5). Catalysed by chorismate mutase: AOZ07_10800.
(2) Prephenate <=> Phenylpyruvate. Prephenate <=> Phenylpyruvate + H2O + CO2 (R01373, EC 4.2.1.51, 4.2.1.91). Catalysed by cyclohexadienyl dehydratase: AOZ07_15865; prephenate dehydratase: AOZ07_00360, AOZ07_05520.
(3) Phenylpyruvate <=> L-Phenylalanine. L-Phenylalanine + 2-Oxoglutarate <=> Phenylpyruvate + L-Glutamate (R00694, EC 2.6.1.1, 2.6.1.9). Catalysed by aspartate aminotransferase: AOZ07_12200; histidinol-phosphate aminotransferase: AOZ07_05890, AOZ07_09365, AOZ07_14900.

Further reactions:
OPC8-CoA <=> trans-2-Enoyl-OPC8-CoA. OPC8-CoA + FAD <=> trans-2-Enoyl-OPC8-CoA + FADH2 (R07888, EC 1.3.3.6). Catalysed by acyl-CoA oxidase: AOZ07_08305.
3-Oxo-OPC8-CoA <=> OPC6-CoA. OPC6-CoA + Acetyl-CoA <=> CoA + 3-Oxo-OPC8-CoA (R07891, EC 2.3.1.16). Catalysed by acetyl-CoA acyltransferase: AOZ07_11275, AOZ07_10310.
OPC6-CoA <=> trans-2-Enoyl-OPC6-CoA. OPC6-CoA + FAD <=> trans-2-Enoyl-OPC6-CoA + FADH2 (R07892, EC 1.3.3.6). Catalysed by acyl-CoA oxidase: AOZ07_08305.
3-Oxo-OPC6-CoA <=> OPC4-CoA. OPC4-CoA + Acetyl-CoA <=> CoA + 3-Oxo-OPC6-CoA (R07895, EC 2.3.1.16). Catalysed by acetyl-CoA acyltransferase: AOZ07_11275, AOZ07_10310.
OPC4-CoA <=> trans-2-Enoyl-OPC4-CoA. OPC4-CoA + FAD <=> trans-2-Enoyl-OPC4-CoA + FADH2 (R07896, EC 1.3.3.6). Catalysed by acyl-CoA oxidase: AOZ07_08305.
3-Oxo-OPC4-CoA <=> (+)-7-Isojasmonic acid CoA. (+)-7-Isojasmonic acid CoA + Acetyl-CoA <=> CoA + 3-Oxo-OPC4-CoA (R07899, EC 2.3.1.16). Catalysed by acetyl-CoA acyltransferase: AOZ07_11275, AOZ07_10310.
Geranylgeranyl diphosphate <=> Prephytoene diphosphate. 2 Geranylgeranyl diphosphate <=> Diphosphate + Prephytoene diphosphate (R02065, EC 2.5.1.32). Catalysed by 15-cis-phytoene synthase: AOZ07_07220.
Prephytoene diphosphate <=> 15-cis-Phytoene. Prephytoene diphosphate <=> Diphosphate + 15-cis-Phytoene (R04218, EC 2.5.1.32). Catalysed by 15-cis-phytoene synthase: AOZ07_07220.
Acetyl-CoA <=> Acetoacetyl-CoA. 2 Acetyl-CoA <=> CoA + Acetoacetyl-CoA (R00238, EC 2.3.1.16, 2.3.1.9). Catalysed by acetyl-CoA C-acetyltransferase: AOZ07_08315, AOZ07_09735, AOZ07_11275, AOZ07_14770; acetyl-CoA acyltransferase: AOZ07_11275, AOZ07_10310.
2-Methoxy-6-all-trans-polyprenyl-1,4-benzoquinol <=> 5-Methoxy-2-methyl-3-(all-trans-polyprenyl)benzene-1,4-diol. S-Adenosyl-L-methionine + 2-Methoxy-6-all-trans-polyprenyl-1,4-benzoquinol <=> S-Adenosyl-L-homocysteine + 5-Methoxy-2-methyl-3-(all-trans-polyprenyl)benzene-1,4-diol (R09737, EC 2.1.1.201). Catalysed by demethylmenaquinone methyltransferase / 2-methoxy-6-polyprenyl-1,4-benzoquinol methylase: AOZ07_00690.
D-Fructose 6-phosphate <=> D-Mannose 6-phosphate. D-Mannose 6-phosphate <=> D-Fructose 6-phosphate (R00772, EC 5.3.1.8). Catalysed by mannose-6-phosphate isomerase: AOZ07_04255.
D-Mannose 6-phosphate <=> D-Mannose 1-phosphate (R01818, EC 5.4.2.8). Catalysed by phosphomannomutase: manB (AOZ07_02625), AOZ07_04460.
D-Mannose 1-phosphate <=> GDP-mannose. GTP + D-Mannose 1-phosphate <=> Diphosphate + GDP-mannose (R00885, EC 2.7.7.13). Catalysed by mannose-1-phosphate guanylyltransferase: AOZ07_04045.
Uroporphyrinogen III <=> Precorrin 2. 2 S-Adenosyl-L-methionine + Uroporphyrinogen III <=> 2 S-Adenosyl-L-homocysteine + Precorrin 2 (R03194, EC 2.1.1.107). Catalysed by uroporphyrin-III C-methyltransferase: AOZ07_09520.
Anthraniloyl-CoA <=> 2-Methylquinolin-4-ol. Anthraniloyl-CoA + 2 Malonyl-CoA <=> 2-Methylquinolin-4-ol + 3 CO2 + 3 CoA (R12049, EC 2.3.1.-). Catalysed by acyl carrier protein: AOZ07_07925.
Indoleglycerol phosphate <=> Indole. Indoleglycerol phosphate <=> Indole + D-Glyceraldehyde 3-phosphate (R02340, EC 4.2.1.20). Catalysed by tryptophan synthase alpha chain: AOZ07_10095; tryptophan synthase beta chain: AOZ07_10100.
L-Methionine <=> S-Adenosyl-L-methionine. Orthophosphate + Diphosphate + S-Adenosyl-L-methionine <=> ATP + L-Methionine + H2O (R00177, EC 2.5.1.6). Catalysed by S-adenosylmethionine synthetase: AOZ07_08770.
O-Phospho-L-serine <=> N-[(2S)-2-Amino-2-carboxyethyl]-L-glutamate. O-Phospho-L-serine + L-Glutamate <=> N-[(2S)-2-Amino-2-carboxyethyl]-L-glutamate + Orthophosphate (R11705, EC 2.5.1.140). Catalysed by N-(2-amino-2-carboxyethyl)-L-glutamate synthase: AOZ07_16120.
L-Arogenate <=> L-Phenylalanine. L-Arogenate <=> L-Phenylalanine + H2O + CO2 (R00691, EC 4.2.1.51, 4.2.1.91). Catalysed by cyclohexadienyl dehydratase: AOZ07_15865; prephenate dehydratase: AOZ07_00360, AOZ07_05520.
3-Dehydroshikimate <=> 3,4-Dihydroxybenzoate. 3-Dehydroshikimate <=> 3,4-Dihydroxybenzoate + H2O (R01627, EC 4.2.1.118). Catalysed by 3-dehydroshikimate dehydratase: AOZ07_14615.
L-Lysine <=> Cadaverine. L-Lysine <=> Cadaverine + CO2 (R00462, EC 4.1.1.18). Catalysed by lysine decarboxylase: AOZ07_05075.
Cadaverine => N-Hydroxycadaverine. Cadaverine + FADH2 + Oxygen <=> N-Hydroxycadaverine + FAD + H2O (R13598, EC 1.14.13.-). Catalysed by putrescine/cadaverine/1,3-diaminopropane N-hydroxylase: AOZ07_05070.
trans,trans-Farnesyl diphosphate <=> di-trans,poly-cis-Undecaprenyl diphosphate. trans,trans-Farnesyl diphosphate + 8 Isopentenyl diphosphate <=> di-trans,poly-cis-Undecaprenyl diphosphate + 8 Diphosphate (R06447, EC 2.5.1.31). Catalysed by undecaprenyl diphosphate synthase: AOZ07_08615.
Acyl-carrier protein + Malonyl-CoA <=> Malonyl-[acyl-carrier protein]. Malonyl-CoA + Acyl-carrier protein <=> CoA + Malonyl-[acyl-carrier protein] (R01626, EC 2.3.1.39). Catalysed by [acyl-carrier-protein] S-malonyltransferase: AOZ07_07930.
Acetyl-CoA <=> Malonyl-CoA. ATP + Acetyl-CoA + HCO3- <=> ADP + Orthophosphate + Malonyl-CoA (R00742, EC 6.4.1.2). Catalysed by acetyl-CoA/propionyl-CoA/long-chain acyl-CoA carboxylase, biotin carboxylase, biotin carboxyl carrier protein: AOZ07_03720, AOZ07_04490.
Acetaldehyde <=> Acetate. Acetaldehyde + NAD+ + H2O <=> Acetate + NADH + H+ (R00710, EC 1.2.1.3). Catalysed by aldehyde dehydrogenase (NAD+): AOZ07_00325.
Acetate <=> Acetyl-CoA. ATP + Acetate + CoA <=> AMP + Diphosphate + Acetyl-CoA (R00235, EC 6.2.1.1). Catalysed by acetyl-CoA synthetase: AOZ07_01720, AOZ07_07720, AOZ07_07745, AOZ07_12910.
Propanoyl-CoA + Acetyl-CoA <=> 2-Methylacetoacetyl-CoA. Propanoyl-CoA + Acetyl-CoA <=> CoA + 2-Methylacetoacetyl-CoA (R00927, EC 2.3.1.16). Catalysed by acetyl-CoA acyltransferase: AOZ07_11275, AOZ07_10310.

The pathway described above: Biosynthesis of secondary metabolites - Glutamicibacter halophytocola
KEGG pathway gar01110
Class: Pathway map
